# Biosynthesis of secondary metabolites - Paramicrobacterium salitolerans CJ85
KEGG pathway psae01110
Organism: Paramicrobacterium salitolerans CJ85
The steps and any description are KEGG's general ones. This genome's genes are matched to them by orthology.
Only part of this genome's gene assignments is listed here.
Class: Pathway map

## Reactions
* L-Glutamate <=> L-Glutamyl-tRNA(Glu). tRNA(Glu) + L-Glutamate + ATP <=> L-Glutamyl-tRNA(Glu) + Diphosphate + AMP (R05578, EC 6.1.1.17). Catalysed by glutamyl-tRNA synthetase: gltX (ACSAGD_05365).
* Glycine <=> Ammonia. Glycine + Tetrahydrofolate + NAD+ <=> 5,10-Methylenetetrahydrofolate + Ammonia + CO2 + NADH + H+ (R01221, EC 1.4.1.27). Catalysed by dihydrolipoyl dehydrogenase: lpdA (ACSAGD_06950); glycine cleavage system T protein (aminomethyltransferase): gcvT (ACSAGD_04780).
* GTP <=> 2,5-Diamino-6-(5-phospho-D-ribosylamino)pyrimidin-4(3H)-one. GTP + 4 H2O <=> Formate + 2,5-Diamino-6-(5-phospho-D-ribosylamino)pyrimidin-4(3H)-one + 2 Orthophosphate (R00425, EC 3.5.4.25). Catalysed by 3,4-dihydroxy 2-butanone 4-phosphate synthase / GTP cyclohydrolase II: ribB (ACSAGD_03520).
* D-Ribulose 5-phosphate <=> L-3,4-Dihydroxybutan-2-one 4-phosphate. D-Ribulose 5-phosphate <=> L-3,4-Dihydroxybutan-2-one 4-phosphate + Formate (R07281, EC 4.1.99.12). Catalysed by 3,4-dihydroxy 2-butanone 4-phosphate synthase / GTP cyclohydrolase II: ribB.
* L-Methionine <=> S-Adenosyl-L-methionine. Orthophosphate + Diphosphate + S-Adenosyl-L-methionine <=> ATP + L-Methionine + H2O (R00177, EC 2.5.1.6). Catalysed by S-adenosylmethionine synthetase: metK (ACSAGD_06590).
* LL-2,6-Diaminoheptanedioate <=> meso-2,6-Diaminoheptanedioate (R02735, EC 5.1.1.7). Catalysed by diaminopimelate epimerase: dapF (ACSAGD_07970).
* 2-Dehydro-3-deoxy-D-arabino-heptonate 7-phosphate <=> 3-Dehydroquinate. 2-Dehydro-3-deoxy-D-arabino-heptonate 7-phosphate <=> 3-Dehydroquinate + Orthophosphate (R03083, EC 4.2.3.4). Catalysed by 3-dehydroquinate synthase: aroB (ACSAGD_06655).
* L-Citrulline <=> N-(L-Arginino)succinate. ATP + L-Citrulline + L-Aspartate <=> AMP + Diphosphate + N-(L-Arginino)succinate (R01954, EC 6.3.4.5). Catalysed by argininosuccinate synthase: argG (ACSAGD_11590).
* Acetate <=> Acetyl-CoA. ATP + Acetate + CoA <=> AMP + Diphosphate + Acetyl-CoA (R00235, EC 6.2.1.1). Catalysed by acetyl-CoA synthetase: acs (ACSAGD_09540).
* Pyruvate <=> Phosphoenolpyruvate. ATP + Pyruvate <=> ADP + Phosphoenolpyruvate (R00200, EC 2.7.1.40). Catalysed by pyruvate kinase: pyk (ACSAGD_06500).
* Pyruvate <=> Acetyl-CoA. Pyruvate + CoA + NAD+ <=> Acetyl-CoA + CO2 + NADH + H+ (R00209, EC 1.2.1.104). Catalysed by dihydrolipoyl dehydrogenase: lpdA.
* 2-Oxoglutarate <=> Succinyl-CoA. 2-Oxoglutarate + CoA + NAD+ <=> Succinyl-CoA + CO2 + NADH + H+ (R08549, EC 1.2.1.105). Catalysed by dihydrolipoyl dehydrogenase: lpdA.
* L-Serine <=> Pyruvate. L-Serine <=> Pyruvate + Ammonia (R00220, EC 4.3.1.19). Catalysed by threonine dehydratase: ilvA (ACSAGD_04405).
* N-Acetyl-L-glutamate 5-semialdehyde <=> N-Acetyl-L-glutamate 5-phosphate. N-Acetyl-L-glutamate 5-semialdehyde + Orthophosphate + NADP+ <=> N-Acetyl-L-glutamate 5-phosphate + NADPH + H+ (R03443, EC 1.2.1.38). Catalysed by N-acetyl-gamma-glutamyl-phosphate reductase: argC (ACSAGD_07835).
* 2-Oxoadipate <=> Glutaryl-CoA. 2-Oxoadipate + CoA + NAD+ <=> Glutaryl-CoA + CO2 + NADH + H+ (R01933, EC 1.2.1.-). Catalysed by dihydrolipoyl dehydrogenase: lpdA.
* D-Glucose 1-phosphate <=> alpha-D-Glucose 6-phosphate (R00959, EC 5.4.2.2). Catalysed by phosphoglucomutase: pgm (ACSAGD_01460).
* 6-Phospho-D-gluconate <=> D-Ribulose 5-phosphate. 6-Phospho-D-gluconate + NADP+ <=> D-Ribulose 5-phosphate + CO2 + NADPH + H+ (R01528, EC 1.1.1.44). Catalysed by 6-phosphogluconate dehydrogenase: gndA (ACSAGD_04235), gnd (ACSAGD_14775).
* 6-Phospho-D-gluconate <=> D-Ribulose 5-phosphate. 6-Phospho-D-gluconate + NAD+ <=> D-Ribulose 5-phosphate + CO2 + NADH + H+ (R10221, EC 1.1.1.343). Catalysed by 6-phosphogluconate dehydrogenase: gndA, gnd.
* D-Glucose 1-phosphate <=> D-Glucose 6-phosphate (R08639, EC 5.4.2.2). Catalysed by phosphoglucomutase: pgm.
* Succinate <=> Succinyl-CoA. ATP + Succinate + CoA <=> ADP + Orthophosphate + Succinyl-CoA (R00405, EC 6.2.1.5). Catalysed by succinyl-CoA synthetase alpha subunit: sucD (ACSAGD_02920); succinyl-CoA synthetase beta subunit: sucC (ACSAGD_02915).
* L-Threonine <=> 2-Oxobutanoate. L-Threonine <=> 2-Oxobutanoate + Ammonia (R00996, EC 4.3.1.19). Catalysed by threonine dehydratase: ilvA.
* Xanthosine 5'-phosphate <=> Xanthine. Xanthosine 5'-phosphate + Diphosphate <=> Xanthine + 5-Phospho-alpha-D-ribose 1-diphosphate (R02142, EC 2.4.2.8). Catalysed by hypoxanthine phosphoribosyltransferase: hpt (ACSAGD_10965).
* Sulfate <=> Adenylyl sulfate. ATP + Sulfate <=> Diphosphate + Adenylyl sulfate (R00529, EC 2.7.7.4). Catalysed by sulfate adenylyltransferase subunit 2: cysD (ACSAGD_11230).
* beta-D-Glucose <=> beta-D-Glucose 6-phosphate. Polyphosphate + beta-D-Glucose <=> Polyphosphate + beta-D-Glucose 6-phosphate (R02187, EC 2.7.1.63). Catalysed by polyphosphate glucokinase: ppgK (ACSAGD_07005).
* alpha-D-Glucose <=> alpha-D-Glucose 6-phosphate. Polyphosphate + alpha-D-Glucose <=> Polyphosphate + alpha-D-Glucose 6-phosphate (R02189, EC 2.7.1.63). Catalysed by polyphosphate glucokinase: ppgK.
* 5'-Phosphoribosyl-N-formylglycinamide <=> 2-(Formamido)-N1-(5'-phosphoribosyl)acetamidine. ATP + 5'-Phosphoribosyl-N-formylglycinamide + L-Glutamine + H2O <=> ADP + Orthophosphate + 2-(Formamido)-N1-(5'-phosphoribosyl)acetamidine + L-Glutamate (R04463, EC 6.3.5.3). Catalysed by phosphoribosylformylglycinamidine synthase subunit PurL: purL (ACSAGD_11415).
* 2-(Formamido)-N1-(5'-phosphoribosyl)acetamidine <=> Aminoimidazole ribotide. ATP + 2-(Formamido)-N1-(5'-phosphoribosyl)acetamidine <=> ADP + Orthophosphate + Aminoimidazole ribotide (R04208, EC 6.3.3.1). Catalysed by phosphoribosylformylglycinamidine cyclo-ligase: purM (ACSAGD_11315).
* Enzyme N6-(dihydrolipoyl)lysine + NAD+ <=> Enzyme N6-(lipoyl)lysine + NADH + H+ (R07618, EC 1.8.1.4). Catalysed by dihydrolipoyl dehydrogenase: lpdA.

## Modules complete in this genome
* Ornithine-ammonia cycle (M00978)
